One subsystem of Path2Models BMID000000141139, a genome-scale metabolic model of Stenotrophomonas maltophilia (strain R551-3): 26 reactions and 52 genes.
The model assigns no subsystems; reactions are grouped by the KEGG pathway of their KEGG reaction, so a group may be only a fragment of its pathway. Arrows are two-way because the pipeline did not curate directions.

reaction | equation | compartment | EC | gene rule | PMID
D-fructose-1,6-bisphosphate D-glyceraldehyde-3-phosphate-lyase (glycerone-phosphate-forming) | D-fructofuranose 1,6-bisphosphate(4-) <-> D-glyceraldehyde 3-phosphate + glycerone phosphate | intracellular | 4.1.2.13 | Smal_3213 or MetaCyc_GH1H_3286_MONOMER | -
ATP:D-fructose-6-phosphate 1-phosphotransferase | H(+) + D-fructofuranose 1,6-bisphosphate(4-) + ADP <-> ATP + beta-D-fructofuranose 6-phosphate(2-) | intracellular | 2.7.1.11 | Smal_3303 or Smal_0020 or MetaCyc_GH1H_3378_MONOMER | -
D-Fructose-1,6-bisphosphate 1-phosphohydrolase | H2O + D-fructofuranose 1,6-bisphosphate(4-) <-> beta-D-fructofuranose 6-phosphate(2-) + phosphate | intracellular | 3.1.3.11 | Smal_0020 or Smal_3303 or MetaCyc_GH1H_20_MONOMER | -
3-Phosphoserine:2-oxoglutarate aminotransferase | 2-oxoglutarate + O-phospho-L-serine <-> 3-phospho-hydroxypyruvate + L-glutamate | intracellular | 2.6.1.52 | Smal_2540 or MetaCyc_GH1H_2601_MONOMER | -
3-Phospho-D-glycerate:NAD+ 2-oxidoreductase | H(+) + NADH(2-) + 3-phospho-hydroxypyruvate <-> 3-phospho-D-glycerate + NAD(+) | intracellular | 1.1.1.95 | Smal_1787 or MetaCyc_GH1H_1840_MONOMER | -
2-Phospho-D-glycerate 2,3-phosphomutase | 3-phospho-D-glycerate <-> 2-phospho-D-glycerate | intracellular | 5.4.2.1, 5.4.2.4 | Smal_0462 or Smal_0808 or Smal_1198 or MetaCyc_GH1H_474_MONOMER or MetaCyc_GH1H_826_MONOMER or MetaCyc_GH1H_1232_MONOMER | -
2-phospho-D-glycerate hydro-lyase (phosphoenolpyruvate-forming) | H2O + phosphoenolpyruvate <-> 2-phospho-D-glycerate | intracellular | 4.2.1.11 | Smal_1452 or MetaCyc_GH1H_1498_MONOMER | -
(S)-malate:NAD+ oxidoreductase | H(+) + NADH(2-) + oxaloacetate <-> NAD(+) + (S)-malate | intracellular | 1.1.1.299, 1.1.1.37, 1.1.1.38 | Smal_0790 or MetaCyc_GH1H_808_MONOMER or MetaCyc_GH1H_1722_MONOMER | -
Formate:NAD+ oxidoreductase | formate + NAD(+) <-> NADH(2-) + CO(2) | intracellular | 1.2.1.2 | Smal_3261 or Smal_3262 or Smal_3263 or MetaCyc_GH1H_2202_MONOMER or MetaCyc_GH1H_3334_MONOMER or MetaCyc_GH1H_3335_MONOMER or MetaCyc_GH1H_3336_MONOMER | -
phosphate:oxaloacetate carboxy-lyase (adding phosphate;phosphoenolpyruvate-forming) | H(+) + oxaloacetate + phosphate <-> CO(2) + H2O + phosphoenolpyruvate | intracellular | 4.1.1.31 | Smal_0628 | -
pyruvate:ferredoxin 2-oxidoreductase (CoA-acetylating) | H(+) + CO(2) + reduced ferredoxin + acetyl-CoA(4-) <-> CoA + oxidized ferredoxin + pyruvate | intracellular | 1.2.7.-, 1.2.7.1 | Smal_0365 or Smal_1488 or Smal_2632 or Smal_3520 or Smal_3521 or Smal_3746 or Smal_3747 or Smal_3749 | -
ATP:pyruvate,water phosphotransferase | H2O + pyruvate + ATP <-> 2 H(+) + AMP + phosphoenolpyruvate + phosphate | intracellular | 2.7.9.2 | Smal_2422 or Smal_3214 or MetaCyc_GH1H_2483_MONOMER | -
formate:NADP+ oxidoreductase | formate + NADP(+) <-> CO(2) + NADPH | intracellular | 1.2.1.2, 1.2.1.43 | Smal_3261 or Smal_3262 or Smal_3263 or MetaCyc_GH1H_3334_MONOMER or MetaCyc_GH1H_3335_MONOMER or MetaCyc_GH1H_3336_MONOMER | -
S-(hydroxymethyl)glutathione dehydrogenase | H(+) + NADH(2-) + S-formylglutathionate(1-) <-> S-(hydroxymethyl)glutathione(1-) + NAD(+) | intracellular | 1.-.-.-, 1.1.1.284 | Smal_3387 | -
S-(hydroxymethyl)glutathione synthase | formaldehyde + glutathione <-> S-(hydroxymethyl)glutathione(1-) | intracellular | 4.4.1.22 | - | -
methanol:NAD+ oxidoreductase | H(+) + NADH(2-) + formaldehyde <-> methanol + NAD(+) | intracellular | 1.1.1.244 | Smal_0260 or Smal_1165 | -
Methanol:oxygen oxidereductase | hydrogen peroxide + formaldehyde <-> methanol + dioxygen | intracellular | 1.1.3.13 | Smal_0260 or Smal_1165 | -
methanol:ferricytochrome-c oxidoreductase | 2 H(+) + 2 ferrocytochrome c + formaldehyde <-> methanol + 2 ferricytochrome c | intracellular | 1.1.2.7 | Smal_0260 or Smal_1165 | -
S-Formylglutathione hydrolase | H2O + S-formylglutathionate(1-) <-> H(+) + formate + glutathione | intracellular | 3.1.2.12 | Smal_3385 or MetaCyc_GH1H_3460_MONOMER | -
O-phospho-L-serine phosphohydrolase | H2O + O-phospho-L-serine <-> L-serine + phosphate | intracellular | 3.1.3.2, 3.1.3.26, 3.1.3.3, 3.1.3.8 | - | -
5,10-Methylenetetrahydrofolate:glycine hydroxymethyltransferase | (6R)-5,10-methylenetetrahydrofolate + H2O + glycine <-> L-serine + (6S)-5,6,7,8-tetrahydrofolate | intracellular | 2.1.2.1 | Smal_0573 or Smal_3073 or MetaCyc_GH1H_585_MONOMER | -
5,10-methylenetetrahydromethanopterin:glycine hydroxymethyltransferase | H2O + glycine + 5,10-methylenetetrahydromethanopterin(3-) <-> L-serine + 5,6,7,8-tetrahydromethanopterin(3-) | intracellular | 2.1.2.-, 2.1.2.1 | Smal_0573 | -
L-Serine:glyoxylate aminotransferase | L-serine + glyoxylate <-> glycine + 3-hydroxypyruvate | intracellular | 2.6.1.45 | Smal_0573 | -
ATP:acetate phosphotransferase | acetyl phosphate(2-) + ADP <-> acetate + ATP | intracellular | 2.7.2.1, 2.7.2.15 | MetaCyc_GH1H_1140_MONOMER | -
Acetate:CoA ligase (AMP-forming) | diphosphate(3-) + AMP + acetyl-CoA(4-) <-> CoA + acetate + ATP | intracellular | 6.2.1.1 | Smal_3974 or MetaCyc_GH1H_4054_MONOMER | -
acetyl-CoA:phosphate acetyltransferase | CoA + acetyl phosphate(2-) <-> acetyl-CoA(4-) + phosphate | intracellular | 2.3.1.8 | MetaCyc_GH1H_3427_MONOMER | -

Subsystem: Methane metabolism